Pathway: Nonribosomal peptide structures - Chryseobacterium sp. T16E-39
KEGG pathway chry01054
Organism: Chryseobacterium sp. T16E-39 (Prokaryotes > Bacteria > Bacteroidota > Chryseobacterium)
The steps and any description are KEGG's general ones. This genome's genes are matched to them by orthology.
Class: Metabolism > Metabolism of terpenoids and polyketides

[Genes]
CEY12_03290: aspartate racemase [K01779; EC 5.1.1.13]
